Glycerolipid metabolism in an organism or community that the file does not name
Subsystem of SRR9220606.asm1 (Gibbons-Lab/2021_microbiome_course_data), a genome-scale metabolic model of an organism or community that the file does not name. It holds 3 reactions and 13 genes.
The model file names no subsystems; reactions are grouped by the subsystem or pathway that their identifiers have in BiGG, VMH, KEGG or MetaCyc, so a group may be only a fragment of its pathway.

1. Alcohol dehydrogenase  glycerol  NADP (ALCD19y), EC 1.1.1.2, 1.1.1.21, 1.1.1.372, 1.1.1.72
   D-Glyceraldehyde + H+ + NADPH <-> Glycerol + NADP+  (cytosol)
   Genes: k141_1001_37 or k141_247_57 or k141_449_43 or k141_534_16 or k141_597_1 or k141_602_115 or k141_832_185

2. Dihydroxyacetone kinase (DHAK), EC 2.7.1.29
   ATP + Dihydroxyacetone -> ADP + Dihydroxyacetone phosphate + H+  (cytosol)
   Genes: k141_602_116

3. D-Glyceraldehyde dehydrogenase (GLYALDDr), EC 1.2.1.3
   D-Glyceraldehyde + H2O + NAD+ -> (R)-Glycerate + 2 H+ + NADH  (cytosol)
   Genes: k141_385_29 or k141_534_95 or k141_61_287 or k141_813_76 or k141_814_219